One subsystem of Ralstonia solanacearum GMI1000 SEED model (ModelSEED/ProjectNotebooks), a genome-scale metabolic model of Ralstonia pseudosolanacearum GMI1000: 6 reactions and 7 genes.

- Acetyl-CoA + Hexanoyl-CoA <=> CoA + 3-Oxooctanoyl-CoA in the cytosol. Hexanoyl-CoA:acetyl-CoA C-acyltransferase (EC 2.3.1.16), encoded by (peg.1632) or (peg.1637) or (peg.1761) or (peg.475).
- Acetyl-CoA + Lauroyl-CoA <=> CoA + 3-Oxotetradecanoyl-CoA in the cytosol. Lauroyl-CoA:acetyl-CoA C-acyltransferase (EC 2.3.1.16), encoded by (peg.1632) or (peg.1637) or (peg.1761) or (peg.475).
- ATP + CoA + H+ + Palmitate => PPi + AMP + Palmitoyl-CoA in the cytosol. Palmitate:CoA ligase (AMP-forming) (EC 6.2.1.3), encoded by (peg.2857) or (peg.4227) or (peg.442).
- Acetyl-CoA + Myristoyl-CoA <=> CoA + 3-Oxopalmitoyl-CoA in the cytosol. myristoyl-CoA:acetylCoA C-myristoyltransferase (EC 2.3.1.16), encoded by (peg.1632) or (peg.1637) or (peg.1761) or (peg.475).
- Acetyl-CoA + Decanoyl-CoA <=> CoA + 3-Oxododecanoyl-CoA in the cytosol. Decanoyl-CoA:acetyl-CoA C-acyltransferase (EC 2.3.1.16), encoded by (peg.1632) or (peg.1637) or (peg.1761) or (peg.475).
- Acetyl-CoA + Octanoyl-CoA <=> CoA + 3-Oxodecanoyl-CoA in the cytosol. Octanoyl-CoA:acetyl-CoA C-acyltransferase (EC 2.3.1.16), encoded by (peg.1632) or (peg.1637) or (peg.1761) or (peg.475).

Subsystem: n-Phenylalkanoic acid degradation